One subsystem of AGORA2 Streptococcus agalactiae BSU451, a genome-scale metabolic model of Streptococcus agalactiae BSU451, version 2.01: 9 reactions and 17 genes.

1. 6-phospho-beta-galactosidase, EC 3.2.1.85
   H2O + Lactose 6-phosphate <=> 6-Phospho-D-galactose + beta D-glucose  (cytosol)
   Genes: SAG0101_RS120375 or WP_017646966.1

2. galactose-6-phosphate isomerase, EC 5.3.1.26
   6-Phospho-D-galactose <=> D-Tagatose 6-phosphate  (cytosol)
   Genes: (SAG0101_RS113265 or SAG0101_RS120345) or (SAG0101_RS113260 or SAG0101_RS120350)

3. 2-dehydro-3-deoxy-6-phosphogalactonate aldolase, EC 4.1.2.21
   2-Dehydro-3-deoxy-D-galactonate 6-phosphate <=> Glyceraldehyde 3-phosphate + Pyruvate  (cytosol)
   Genes: SAG0101_RS116005 or folB [WP_000358071.1]

4. Tagatose-bisphosphate aldolase, EC 4.1.2.40
   D-Tagatose 1,6-biphosphate <=> Dihydroxyacetone phosphate + Glyceraldehyde 3-phosphate  (cytosol)
   Genes: SAG0101_RS113250 or SAG0101_RS120360

5. Galactokinase, EC 2.7.1.6
   ATP + D-Galactose => ADP + D-galactopyranose 1-phosphate + H+  (cytosol)

6. Galactose-1-Phosphate Uridylyltransferase, EC 2.7.7.10, 2.7.7.64
   D-galactopyranose 1-phosphate + H+ + UTP <=> Diphosphate + UDP-D-galactose(2-)  (cytosol)
   Genes: SAG0101_RS112680 or WP_025195483.1 or SAG0101_RS117515

7. UDPglucose 4-Epimerase, EC 5.1.3.2
   UDPglucose <=> UDP-D-galactose(2-)  (cytosol)
   Genes: SAG0101_RS117510 or SAG0101_RS113225

8. UDPglucose-Hexose-1-Phosphate Uridylyltransferase, EC 2.7.7.12
   D-galactopyranose 1-phosphate + UDPglucose <=> D-Glucose 1-phosphate + UDP-D-galactose(2-)  (cytosol)

9. UTP-Glucose-1-Phosphate Uridylyltransferase, EC 2.7.7.9
   D-Glucose 1-phosphate + H+ + UTP <=> Diphosphate + UDPglucose  (cytosol)
   Genes: galU [WP_000868271.1] or SAG0101_RS118890

Genes: SAG0101_RS120375, WP_017646966.1, SAG0101_RS116005, folB, SAG0101_RS113265, SAG0101_RS120345, SAG0101_RS113260, SAG0101_RS120350, SAG0101_RS112680, WP_025195483.1, SAG0101_RS117515, galU, SAG0101_RS118890, SAG0101_RS113250, SAG0101_RS120360, SAG0101_RS117510, SAG0101_RS113225

Subsystem: Galactose metabolism